One subsystem of AGORA2 Escherichia coli cloneA i1, a genome-scale metabolic model of Escherichia coli cloneA i1, version 2.01: 18 reactions and 9 genes.

- L-alanyl-L-aspartate + Water <-> L-alanine + L-aspartate in the cytosol. Hydrolysis of L-alanyl-L-aspartate (EC 3.4.11.23), encoded by (WP_001018194.1 or I01_RS20000) or I01_RS00600 or I01_RS09765 or I01_RS19625 or I01_RS17300 or (WP_000133562.1 or I01_RS09210) or (I01_RS00325 or I01_RS17300). MetaNetX MNXR63966.
- L-alanyl-L-glutamine + Water <-> L-alanine + L-glutamine in the cytosol. Hydrolysis of L-alanyl-L-glutamine (EC 3.4.11.23), encoded by (WP_001018194.1 or I01_RS20000) or I01_RS00600 or I01_RS09765 or I01_RS19625 or I01_RS17300 or (I01_RS09210 or WP_000133562.1) or (I01_RS00325 or I01_RS17300). MetaNetX MNXR63967.
- L-alanyl-L-glutamate + Water <-> L-alanine + L-glutamate in the cytosol. Hydrolysis of L-alanyl-L-glutamate (EC 3.4.11.23), encoded by (WP_001018194.1 or I01_RS20000) or I01_RS00600 or I01_RS09765 or I01_RS19625 or I01_RS17300 or (I01_RS09210 or WP_000133562.1) or (I01_RS00325 or I01_RS17300). MetaNetX MNXR46338.
- L-alanylglycine + Water <-> L-alanine + Glycine in the cytosol. Hydrolysis of L-alanylglycine (EC 3.4.11.23), encoded by (WP_001018194.1 or I01_RS20000) or I01_RS00600 or I01_RS09765 or I01_RS19625 or I01_RS17300 or (I01_RS09210 or WP_000133562.1) or (I01_RS17300 or I01_RS00325). MetaNetX MNXR63968.
- L-alanyl-L-histidine + Water <-> L-alanine + L-histidine in the cytosol. Hydrolysis of L-alanyl-L-histidine (EC 3.4.11.23), encoded by (WP_001018194.1 or I01_RS20000) or I01_RS00600 or I01_RS09765 or I01_RS19625 or I01_RS17300 or (I01_RS09210 or WP_000133562.1) or (I01_RS00325 or I01_RS17300). MetaNetX MNXR63969.
- L-alanyl-L-leucine + Water <-> L-alanine + L-leucine in the cytosol. Hydrolysis of L-alanyl-L-leucine (EC 3.4.11.23), encoded by (WP_001018194.1 or I01_RS20000) or I01_RS00600 or I01_RS09765 or I01_RS19625 or I01_RS17300 or (I01_RS09210 or WP_000133562.1) or (I01_RS00325 or I01_RS17300). MetaNetX MNXR14387.
- L-alanyl-L-threonine + Water <-> L-alanine + L-threonine in the cytosol. Hydrolysis of L-alanyl-L-threonine (EC 3.4.11.23), encoded by (I01_RS20000 or WP_001018194.1) or I01_RS00600 or I01_RS09765 or I01_RS19625 or I01_RS17300 or (WP_000133562.1 or I01_RS09210) or (I01_RS00325 or I01_RS17300). MetaNetX MNXR80879.
- Water + L-methionyl-L-alanine <-> L-alanine + L-methionine in the cytosol. Hydrolysis of L-methionyl-L-alanine (EC 3.4.11.23), encoded by (I01_RS20000 or WP_001018194.1) or I01_RS00600 or I01_RS09765 or I01_RS19625 or I01_RS17300 or (WP_000133562.1 or I01_RS09210) or (I01_RS17300 or I01_RS00325). MetaNetX MNXR80876.
- Glycyl-L-methionine + Water <-> Glycine + L-methionine in the cytosol. Hydrolysis of Glycyl-L-methionine (EC 3.4.11.23), encoded by (WP_001018194.1 or I01_RS20000) or I01_RS00600 or I01_RS09765 or I01_RS19625 or I01_RS17300 or (I01_RS09210 or WP_000133562.1) or (I01_RS17300 or I01_RS00325). MetaNetX MNXR63965.
- Glycyl-L-asparagine + Water <-> L-asparagine + Glycine in the cytosol. Hydrolysis of Glycyl-L-asparagine (EC 3.4.11.23), encoded by (WP_001018194.1 or I01_RS20000) or I01_RS00600 or I01_RS09765 or I01_RS19625 or I01_RS17300 or (WP_000133562.1 or I01_RS09210) or (I01_RS17300 or I01_RS00325). MetaNetX MNXR63971.
- Glycyl-L-aspartate + Water <-> L-aspartate + Glycine in the cytosol. Hydrolysis of Glycyl-L-aspartate (EC 3.4.11.23), encoded by (I01_RS20000 or WP_001018194.1) or I01_RS00600 or I01_RS09765 or I01_RS19625 or I01_RS17300 or (I01_RS09210 or WP_000133562.1) or (I01_RS17300 or I01_RS00325). MetaNetX MNXR63975.
- Glycyl-L-glutamine + Water <-> L-glutamine + Glycine in the cytosol. Hydrolysis of Glycyl-L-glutamine (EC 3.4.11.23), encoded by (I01_RS20000 or WP_001018194.1) or I01_RS00600 or I01_RS09765 or I01_RS19625 or I01_RS17300 or (WP_000133562.1 or I01_RS09210) or (I01_RS00325 or I01_RS17300). MetaNetX MNXR63972.
- Glycyl-L-glutamate + Water <-> L-glutamate + Glycine in the cytosol. Hydrolysis of Glycyl-L-glutamate (EC 3.4.11.23), encoded by (WP_001018194.1 or I01_RS20000) or I01_RS00600 or I01_RS09765 or I01_RS19625 or I01_RS17300 or (I01_RS09210 or WP_000133562.1) or (I01_RS17300 or I01_RS00325). MetaNetX MNXR63973.
- Glycylleucine + Water <-> Glycine + L-leucine in the cytosol. Hydrolysis of Glycylleucine (EC 3.4.11.2), encoded by (I01_RS20000 or WP_001018194.1) or I01_RS00600 or I01_RS09765 or I01_RS19625 or I01_RS17300 or (WP_000133562.1 or I01_RS09210) or (I01_RS00325 or I01_RS17300). MetaNetX MNXR100349.
- Glycylphenylalanine + Water <-> Glycine + L-phenylalanine in the cytosol. Hydrolysis of Glycylphenylalanine (EC 3.4.11.2), encoded by (WP_001018194.1 or I01_RS20000) or I01_RS00600 or I01_RS09765 or I01_RS19625 or I01_RS17300 or (WP_000133562.1 or I01_RS09210) or (I01_RS00325 or I01_RS17300). MetaNetX MNXR100357.
- Glycylproline + Water <-> Glycine + L-proline in the cytosol. Hydrolysis of Prolylglycine (EC 3.4.13.18), encoded by (WP_001018194.1 or I01_RS20000) or I01_RS00600 or I01_RS09765 or I01_RS19625 or I01_RS17300 or (I01_RS09210 or WP_000133562.1) or (I01_RS17300 or I01_RS00325). MetaNetX MNXR100360.
- Glycyl-L-tyrosine + Water <-> Glycine + L-tyrosine in the cytosol. Hydrolysis of Glycyl-L-tyrosine (EC 3.4.11.23), encoded by (WP_001018194.1 or I01_RS20000) or I01_RS00600 or I01_RS09765 or I01_RS19625 or I01_RS17300 or (I01_RS09210 or WP_000133562.1) or (I01_RS00325 or I01_RS17300). MetaNetX MNXR29607.
- Gly-Cys + Water -> L-cysteine + Glycine in the cytosol. Gly-Cys aminopeptidase, encoded by (I01_RS20000 or WP_001018194.1) or I01_RS00600 or I01_RS09765 or I01_RS19625 or I01_RS17300 or (I01_RS09210 or WP_000133562.1) or (I01_RS00325 or I01_RS17300). MetaNetX MNXR29604.

Subsystem: Peptide metabolism